Citrobacter_portucalensis_Metacyc (JunGeng/Microbiota-D3): guanosine deoxyribonucleotides de novo biosynthesis II
Organism: Citrobacter portucalensis
3 reactions and 4 genes.

- GDP + Red-Thioredoxin => dGDP + Ox-Thioredoxin + H2O in the system. GDP reductase (EC 1.17.4.1), encoded by nrdB.
- ATP + dGDP => ADP + dGTP in the system. dGDP kinase (EC 2.7.4.6), encoded by adk or ndk.
- GDP + Reduced-NrdH-Proteins => dGDP + Oxidized-NrdH-Proteins + H2O in the system. 2'-deoxyguanosine 5'-diphosphate:oxidized NrdH glutaredoxin-like protein oxidoreductase;GDP reductase (EC 1.17.4.1), encoded by WP_079934233.1.

Genes: adk, ndk, nrdB, WP_079934233.1